Glucosinolate biosynthesis in Streptococcus suis
Subsystem of 1307.4627 (emmamglass/Bacterial_Pathogens_GENRE_Database), a genome-scale metabolic model of Streptococcus suis. It holds 6 reactions and 1 gene.
The model file names no subsystems; reactions are grouped by the subsystem or pathway that their identifiers have in BiGG, VMH, KEGG or MetaCyc, so a group may be only a fragment of its pathway.
Gene identifiers with a prefix, such as ssui:T15_2020, appear to be sequence matches in KEGG and can belong to other species.

- 2-(2'-Methylthio)ethylmalate <-> 3-(2'-Methylthio)ethylmalate in the cytosol. 2-(2'-methylthio)ethylmalate hydroxymutase (EC 5.4.4.-), encoded by ssui:T15_2020.
- 2-(7'-Methylthio)heptylmalate <-> 3-(7'-Methylthio)heptylmalate in the cytosol. 2-(3'-methylthio)heptylmalate hydroxymutase (EC 5.4.4.-), encoded by ssui:T15_2020.
- 2-(4'-Methylthio)butylmalate <-> 3-(4'-Methylthio)butylmalate in the cytosol. 2-(3'-methylthio)butylmalate hydroxymutase (EC 5.4.4.-), encoded by ssui:T15_2020.
- 2-(5'-Methylthio)pentylmalate <-> 3-(5'-Methylthio)pentylmalate in the cytosol. 2-(3'-methylthio)pentylmalate hydroxymutase (EC 5.4.4.-), encoded by ssui:T15_2020.
- 2-(6'-Methylthio)hexylmalate <-> 3-(6'-Methylthio)hexylmalate in the cytosol. 2-(3'-methylthio)hexylmalate hydroxymutase (EC 5.4.4.-), encoded by ssui:T15_2020.
- 2-(3'-Methylthio)propylmalate <-> 3-(3'-Methylthio)propylmalate in the cytosol. 2-(3'-methylthio)propylmalate hydroxymutase (EC 5.4.4.-), encoded by ssui:T15_2020.